Biotin metabolism in Yarrowia lipolytica CLIB122
Subsystem of iYali4_cobra (edkerk/YarrowiaLipolytica-GEM), a genome-scale metabolic model of Yarrowia lipolytica CLIB122. It holds 4 reactions and 3 genes.

1. 8-amino-7-oxononanoate synthase (94), EC 2.3.1.47
   L-alanine + pimeloyl-CoA => 4 H+ + CoA + CO2 + 8-amino-7-oxononanoate  (cytoplasm)

2. dethiobiotin synthase (335), EC 6.3.3.3
   CO2 + ATP + 7,8-diaminononanoate <=> 3 H+ + phosphate + ADP + dethiobiotin  (cytoplasm)
   Genes: YALIUNK1

3. biotin synthase (229)
   dethiobiotin + polysulphur <=> 2 H+ + biotin  (cytoplasm)
   Genes: YALI0D15400g

4. biotin-[acetyl-CoA-carboxylase] ligase (230), EC 6.2.1.11
   H+ + ATP + biotin => diphosphate + biotinyl-5'-AMP  (cytoplasm)
   Genes: YALI0E30591g

Genes: YALI0D15400g, YALI0E30591g, YALIUNK1